Path2Models BMID000000141134: Glycolysis / Gluconeogenesis
Organism: Clostridium cellulovorans (strain ATCC 35296 / DSM 3052 / OCM 3 / 743B)
40 reactions and 72 genes.
The model assigns no subsystems; reactions are grouped by the KEGG pathway of their KEGG reaction, so a group may be only a fragment of its pathway. Arrows are two-way because the pipeline did not curate directions.

- D-fructofuranose 1,6-bisphosphate(4-) <=> D-glyceraldehyde 3-phosphate + glycerone phosphate in the intracellular. D-fructose-1,6-bisphosphate D-glyceraldehyde-3-phosphate-lyase (glycerone-phosphate-forming) (EC 4.1.2.13), encoded by Clocel_0553 or MetaCyc_GIXD_590_MONOMER. KEGG R01068, R01070.
- H(+) + NADH(2-) + 3-phosphonato-D-glyceroyl phosphate(4-) <=> D-glyceraldehyde 3-phosphate + NAD(+) + phosphate in the intracellular. D-glyceraldehyde-3-phosphate:NAD+ oxidoreductase (phosphorylating) (EC 1.2.1.12, 1.2.1.13, 1.2.1.59), encoded by Clocel_0719 or MetaCyc_GIXD_756_MONOMER. KEGG R01061.
- glycerone phosphate <=> D-glyceraldehyde 3-phosphate in the intracellular. D-glyceraldehyde-3-phosphate aldose-ketose-isomerase (EC 5.3.1.1), encoded by Clocel_0721 or MetaCyc_GIXD_758_MONOMER. KEGG R01015.
- H2O + NADP(+) + D-glyceraldehyde 3-phosphate <=> 2 H(+) + 3-phospho-D-glycerate + NADPH in the intracellular. D-glyceraldehyde 3-phosphate:NADP+ oxidoreductase (EC 1.2.1.9), encoded by Clocel_0629. KEGG R01058.
- 3-phospho-D-glycerate <=> 2-phospho-D-glycerate in the intracellular. 2-Phospho-D-glycerate 2,3-phosphomutase (EC 5.4.2.1, 5.4.2.4), encoded by Clocel_0237 or Clocel_0722 or Clocel_2203 or Clocel_3764 or MetaCyc_GIXD_274_MONOMER or MetaCyc_GIXD_2268_MONOMER or MetaCyc_GIXD_2538_MONOMER or MetaCyc_GIXD_3852_MONOMER or MetaCyc_GIXD_759_MONOMER. KEGG R01518.
- H2O + phosphoenolpyruvate <=> 2-phospho-D-glycerate in the intracellular. 2-phospho-D-glycerate hydro-lyase (phosphoenolpyruvate-forming) (EC 4.2.1.11), encoded by Clocel_0730 or MetaCyc_GIXD_767_MONOMER. KEGG R00658.
- 3-phosphonato-D-glyceroyl phosphate(4-) + ADP <=> 3-phospho-D-glycerate + ATP in the intracellular. ATP:3-phospho-D-glycerate 1-phosphotransferase (EC 2.7.2.3), encoded by Clocel_0720 or MetaCyc_GIXD_757_MONOMER. KEGG R01512.
- 2 H(+) + 3-phospho-D-glycerate + 2 reduced ferredoxin <=> 2 oxidized ferredoxin + H2O + D-glyceraldehyde 3-phosphate in the intracellular. D-glyceraldehyde-3-phosphate:ferredoxin oxidoreductase (EC 1.2.7.5, 1.2.7.6), encoded by Clocel_0629. KEGG R07159.
- H(+) + 3-phosphonato-D-glyceroyl phosphate(4-) + NADPH <=> NADP(+) + D-glyceraldehyde 3-phosphate + phosphate in the intracellular. D-glyceraldehyde-3-phosphate:NADP+ oxidoreductase (phosphorylating) (EC 1.2.1.13, 1.2.1.59), encoded by Clocel_0719. KEGG R01063.
- H(+) + NADPH + acetaldehyde <=> ethanol + NADP(+) in the intracellular. Ethanol:NADP+ oxidoreductase (EC 1.1.1.1, 1.1.1.184, 1.1.1.191, 1.1.1.2, 1.1.1.21, 1.1.1.215, 1.1.1.263, 1.1.1.265, 1.1.1.283, 1.1.1.71, 1.1.1.72, 1.1.1.79, 1.1.1.91), encoded by Clocel_2402 or Clocel_3267. KEGG R00746.
- H(+) + NADH(2-) + acetaldehyde <=> ethanol + NAD(+) in the intracellular. ethanol:NAD+ oxidoreductase (EC 1.1.1.1, 1.1.1.6, 1.1.1.71, 1.1.1.78), encoded by Clocel_2402 or Clocel_3267 or MetaCyc_GIXD_2468_MONOMER. KEGG R00754.
- 2 H(+) + 2 ferrocytochrome c + acetaldehyde <=> 2 ferricytochrome c + ethanol in the intracellular. ethanol:cytochrome c oxidoreductase (EC 1.1.2.8), encoded by Clocel_2402 or Clocel_3267. KEGG R05198.
- 2 H(+) + 2 a reduced cytochrome cL + acetaldehyde <=> ethanol + 2 Cytochrome cL in the intracellular. ethanol:cytochrome c oxidoreductase (EC 1.1.2.7), encoded by Clocel_2402 or Clocel_3267. KEGG R09127.
- H(+) + NADH(2-) + pyruvate <=> (S)-lactate + NAD(+) in the intracellular. (S)-Lactate:NAD+ oxidoreductase (EC 1.1.1.27), encoded by Clocel_1533 or Clocel_2700 or MetaCyc_GIXD_1592_MONOMER or MetaCyc_GIXD_2767_MONOMER. KEGG R00703.
- H2O + acetaldehyde + NAD(+) <=> 2 H(+) + NADH(2-) + acetate in the intracellular. Acetaldehyde:NAD+ oxidoreductase (EC 1.17.1.4, 1.2.1.18, 1.2.1.19, 1.2.1.21, 1.2.1.22, 1.2.1.24, 1.2.1.28, 1.2.1.3, 1.2.1.31, 1.2.1.32, 1.2.1.36, 1.2.1.39, 1.2.1.41, 1.2.1.46, 1.2.1.47, 1.2.1.48, 1.2.1.5, 1.2.1.69, 1.2.1.8, 1.5.1.12), encoded by MetaCyc_GIXD_666_MONOMER. KEGG R00710.
- diphosphate(3-) + AMP + acetyl-CoA(4-) <=> CoA + acetate + ATP in the intracellular. Acetate:CoA ligase (AMP-forming) (EC 6.2.1.1), encoded by MetaCyc_GIXD_926_MONOMER. KEGG R00235.
- CoA + acetate + ATP <=> acetyl-CoA(4-) + ADP + phosphate in the intracellular. Acetate:CoA ligase (ADP-forming) (EC 6.2.1.13), no gene assigned. KEGG R00229.
- H(+) + CO(2) + reduced ferredoxin + acetyl-CoA(4-) <=> CoA + oxidized ferredoxin + pyruvate in the intracellular. pyruvate:ferredoxin 2-oxidoreductase (CoA-acetylating) (EC 1.2.7.-, 1.2.7.1), encoded by Clocel_1684 or Clocel_2840 or Clocel_1176 or Clocel_1811 or MetaCyc_GIXD_1744_MONOMER or MetaCyc_GIXD_2921_MONOMER. KEGG R01196.
- pyruvate + ATP <=> H(+) + ADP + phosphoenolpyruvate in the intracellular. ATP:pyruvate 2-O-phosphotransferase (EC 2.7.1.40), encoded by Clocel_0389 or Clocel_1619 or MetaCyc_GIXD_426_MONOMER. KEGG R00200.
- CO(2) + ADP + phosphoenolpyruvate <=> ATP + oxaloacetate in the intracellular. ATP:oxaloacetate carboxy-lyase (transphosphorylating;phosphoenolpyruvate-forming) (EC 4.1.1.49), encoded by Clocel_1149. KEGG R00341.
- H(+) + oxaloacetate + GTP <=> CO(2) + GDP(2-) + phosphoenolpyruvate in the intracellular. GTP:oxaloacetate carboxy-lyase (adding GTP;phosphoenolpyruvate-forming) (EC 4.1.1.32), encoded by Clocel_1149. KEGG R00431.
- H(+) + H(+) + pyruvate + Thiamine diphosphate <=> CO(2) + 2-Hydroxyethyl-ThPP in the intracellular. pyruvate:thiamin diphosphate acetaldehydetransferase (decarboxylating) (EC 1.2.4.1, 2.2.1.6, 4.1.1.1), encoded by Clocel_1320 or Clocel_1324 or Clocel_4174. KEGG R00014.
- H(+) + CO(2) + phosphoenolpyruvate + IDP <=> ITP(3-) + oxaloacetate in the intracellular. ITP:oxaloacetate carboxy-lyase (adding ITP; phosphoenolpyruvate-forming) (EC 4.1.1.32, 4.1.1.49), encoded by Clocel_1149. KEGG R00726.
- H(+) + D-fructofuranose 1,6-bisphosphate(4-) + ADP <=> ATP + beta-D-fructofuranose 6-phosphate(2-) in the intracellular. ATP:D-fructose-6-phosphate 1-phosphotransferase (EC 2.7.1.11), encoded by Clocel_0388 or Clocel_1603 or Clocel_2901 or Clocel_1463 or MetaCyc_GIXD_425_MONOMER or MetaCyc_GIXD_1662_MONOMER or MetaCyc_GIXD_2983_MONOMER. KEGG R00756, R04779.
- H2O + D-fructofuranose 1,6-bisphosphate(4-) <=> beta-D-fructofuranose 6-phosphate(2-) + phosphate in the intracellular. D-Fructose-1,6-bisphosphate 1-phosphohydrolase (EC 3.1.3.11), encoded by Clocel_1463 or Clocel_0388 or Clocel_1603 or Clocel_2901 or MetaCyc_GIXD_1522_MONOMER. KEGG R00762, R04780.
- beta-D-fructofuranose 6-phosphate(2-) <=> alpha-D-glucose 6-phosphate(2-) in the intracellular. alpha-D-Glucose 6-phosphate ketol-isomerase (EC 5.3.1.9), encoded by Clocel_1364 or MetaCyc_GIXD_1402_MONOMER. KEGG R02740.
- alpha-D-glucose 6-phosphate(2-) <=> alpha-D-glucose 1-phosphate(2-) in the intracellular. alpha-D-Glucose 1-phosphate 1,6-phosphomutase (EC 5.4.2.10, 5.4.2.2, 5.4.2.5, 5.4.2.6, 5.4.2.8), encoded by Clocel_2120 or MetaCyc_GIXD_2185_MONOMER or MetaCyc_GIXD_2887_MONOMER. KEGG R00959.
- alpha-D-glucose 6-phosphate(2-) <=> beta-D-glucose 6-phosphate(2-) in the intracellular. alpha-D-Glucose 6-phosphate ketol-isomerase (EC 5.1.3.15, 5.3.1.9), encoded by Clocel_1364. KEGG R02739.
- beta-D-fructofuranose 6-phosphate(2-) <=> beta-D-glucose 6-phosphate(2-) in the intracellular. D-glucose-6-phosphate aldose-ketose-isomerase (EC 5.3.1.9), encoded by Clocel_1364 or MetaCyc_GIXD_1402_MONOMER. KEGG R00771, R03321.
- H(+) + beta-D-glucose 6-phosphate(2-) + ADP <=> beta-D-glucose + ATP in the intracellular. ATP:beta-D-glucose 6-phosphotransferase (EC 2.7.1.1, 2.7.1.2), encoded by Clocel_3765 or MetaCyc_GIXD_3853_MONOMER. KEGG R01600.
- beta-D-glucose <=> alpha-D-glucose in the intracellular. D-glucose 1-epimerase (EC 5.1.3.3), encoded by Clocel_1252 or Clocel_2590 or Clocel_4087 or MetaCyc_GIXD_344_MONOMER or MetaCyc_GIXD_1290_MONOMER or MetaCyc_GIXD_2657_MONOMER or MetaCyc_GIXD_4193_MONOMER. KEGG R01602.
- H(+) + alpha-D-glucose 6-phosphate(2-) + ADP <=> ATP + alpha-D-glucose in the intracellular. ATP:alpha-D-glucose 6-phosphotransferase (EC 2.7.1.1, 2.7.1.2), encoded by Clocel_3765. KEGG R01786.
- H2O + alpha-D-glucose 6-phosphate(2-) <=> phosphate + alpha-D-glucose in the intracellular. alpha-D-Glucose 6-phosphate phosphohydrolase (EC 3.1.3.9), encoded by Clocel_3765. KEGG R01788.
- an oligophosphate + alpha-D-glucose <=> an oligophosphate + alpha-D-glucose 6-phosphate(2-) in the intracellular. Polyphosphate:D-glucose 6-phosphotransferase (EC 2.7.1.63), encoded by Clocel_3765. KEGG R02189.
- beta-D-glucose + an oligophosphate <=> an oligophosphate + beta-D-glucose 6-phosphate(2-) in the intracellular. Polyphosphate:D-glucose 6-phosphotransferase (EC 2.7.1.63), encoded by Clocel_3765. KEGG R02187.
- H2O + arbutin 6-phosphate <=> hydroquinone + beta-D-glucose 6-phosphate(2-) in the intracellular. Arbutin 6-phosphate glucohydrolase (EC 3.2.1.86), encoded by Clocel_1018 or Clocel_1019 or Clocel_1020 or Clocel_1072 or Clocel_2882 or Clocel_4063 or MetaCyc_GIXD_2963_MONOMER or MetaCyc_GIXD_4169_MONOMER. KEGG R05133.
- H2O + salicin-6-phosphate <=> salicyl alcohol + beta-D-glucose 6-phosphate(2-) in the intracellular. Salicin 6-phosphate glucohydrolase (EC 3.2.1.86), encoded by Clocel_1018 or Clocel_1019 or Clocel_1020 or Clocel_1072 or Clocel_2882 or Clocel_4063 or MetaCyc_GIXD_2963_MONOMER or MetaCyc_GIXD_4169_MONOMER. KEGG R05134.
- H(+) + AMP + beta-D-glucose 6-phosphate(2-) <=> beta-D-glucose + ADP in the intracellular. ADP:D-glucose 6-phosphotransferase (EC 2.7.1.147), encoded by Clocel_3765. KEGG R09086.
- H(+) + AMP + alpha-D-glucose 6-phosphate(2-) <=> ADP + alpha-D-glucose in the intracellular. ADP:D-glucose 6-phosphotransferase (EC 2.7.1.147), encoded by Clocel_3765. KEGG R09085.
- H(+) + AMP + D-fructofuranose 1,6-bisphosphate(4-) <=> ADP + beta-D-fructofuranose 6-phosphate(2-) in the intracellular. ADP:D-fructose-6-phosphate 1-phosphotransferase (EC 2.7.1.146), encoded by Clocel_0388 or Clocel_1463 or Clocel_1603 or Clocel_2901. KEGG R05805, R09084.

Genes: Clocel_0553, MetaCyc_GIXD_590_MONOMER, Clocel_2402, Clocel_3267, MetaCyc_GIXD_2468_MONOMER, Clocel_1533, Clocel_2700, MetaCyc_GIXD_1592_MONOMER, MetaCyc_GIXD_2767_MONOMER, Clocel_0389, Clocel_1619, MetaCyc_GIXD_426_MONOMER, Clocel_0730, MetaCyc_GIXD_767_MONOMER, Clocel_0237, Clocel_0722, Clocel_2203, Clocel_3764, MetaCyc_GIXD_274_MONOMER, MetaCyc_GIXD_2268_MONOMER, MetaCyc_GIXD_2538_MONOMER, MetaCyc_GIXD_3852_MONOMER, MetaCyc_GIXD_759_MONOMER, Clocel_0719, MetaCyc_GIXD_756_MONOMER, Clocel_0721, MetaCyc_GIXD_758_MONOMER, Clocel_0388, Clocel_1603, Clocel_2901, Clocel_1463, MetaCyc_GIXD_425_MONOMER, MetaCyc_GIXD_1662_MONOMER, MetaCyc_GIXD_2983_MONOMER, MetaCyc_GIXD_1522_MONOMER, Clocel_1364, MetaCyc_GIXD_1402_MONOMER, Clocel_2120, MetaCyc_GIXD_2185_MONOMER, MetaCyc_GIXD_2887_MONOMER, Clocel_3765, MetaCyc_GIXD_3853_MONOMER, Clocel_1252, Clocel_2590, Clocel_4087, MetaCyc_GIXD_344_MONOMER, MetaCyc_GIXD_1290_MONOMER, MetaCyc_GIXD_2657_MONOMER, MetaCyc_GIXD_4193_MONOMER, Clocel_0720, MetaCyc_GIXD_757_MONOMER, Clocel_1018, Clocel_1019, Clocel_1020, Clocel_1072, Clocel_2882, Clocel_4063, MetaCyc_GIXD_2963_MONOMER, MetaCyc_GIXD_4169_MONOMER, Clocel_0629, Clocel_1320, Clocel_1324, Clocel_4174, Clocel_1684, Clocel_2840, Clocel_1176, Clocel_1811, MetaCyc_GIXD_1744_MONOMER, MetaCyc_GIXD_2921_MONOMER, Clocel_1149, MetaCyc_GIXD_926_MONOMER, MetaCyc_GIXD_666_MONOMER